Arginine and proline metabolism in Parachlamydia acanthamoebae UV-7
Subsystem of KBase model GCF_000253035.1, a genome-scale metabolic model of Parachlamydia acanthamoebae UV-7. It holds 18 reactions and 11 genes.
The model file names no subsystems; reactions are grouped by the subsystem or pathway that their identifiers have in BiGG, VMH, KEGG or MetaCyc, so a group may be only a fragment of its pathway.

reaction | equation | compartment | EC | gene rule | PMID
L-ornithine ammonia-lyase (cyclizing; L-proline-forming) | Ornithine => NH3 + L-Proline | cytosol | 4.3.1.12 | PUV_RS06985 | -
Proline dehydrogenase | FAD + L-Proline <=> FADH2 + 1-Pyrroline-5-carboxylate | cytosol | 1.5.99.8 | PUV_RS12535 | -
L-Proline:NADP+ 5-oxidoreductase | NADP + L-Proline <=> NADPH + 2 H+ + 1-Pyrroline-5-carboxylate | cytosol | 1.5.1.2 | PUV_RS02715 | -
L-Proline:NAD+ 5-oxidoreductase | NAD + L-Proline <=> NADH + 2 H+ + 1-Pyrroline-5-carboxylate | cytosol | 1.5.1.2 | PUV_RS02715 | -
N2-Acetyl-L-ornithine:2-oxoglutarate aminotransferase | 2-Oxoglutarate + N-Acetylornithine <=> L-Glutamate + 2-Acetamido-5-oxopentanoate | cytosol | 2.6.1.11 | PUV_RS05680 | -
N2-succinyl-L-ornithine:2-oxoglutarate 5-aminotransferase | 2-Oxoglutarate + N2-Succinyl-L-ornithine <=> L-Glutamate + N-Succinyl-L-glutamate 5-semialdehyde | cytosol | 2.6.1.13, 2.6.1.81 | PUV_RS05680 | -
ATP:L-glutamate 5-phosphotransferase | ATP + L-Glutamate <=> ADP + L-Glutamyl 5-phosphate | cytosol | 2.7.2.11 | PUV_RS02725 | -
L-glutamate-5-semialdehyde:NADP+ 5-oxidoreductase (phosphorylating) | NADPH + H+ + L-Glutamyl 5-phosphate => NADP + Phosphate + L-Glutamate5-semialdehyde | cytosol | 1.2.1.41 | PUV_RS02720 | -
L-glutamate 5-semialdehyde dehydratase (spontaneous) | L-Glutamate5-semialdehyde => H2O + H+ + 1-Pyrroline-5-carboxylate | cytosol | - | - | -
L-Ornithine:2-oxo-acid aminotransferase | 2-Oxoglutarate + Ornithine <=> L-Glutamate + L-Glutamate5-semialdehyde | cytosol | 2.6.1.13 | PUV_RS05680 | -
L-Glutamate 5-semialdehyde:NAD+ oxidoreductase | H2O + NAD + L-Glutamate5-semialdehyde => NADH + L-Glutamate + 2 H+ | cytosol | 1.2.1.88, 1.5.1.12 | PUV_RS12535 | -
N-succinyl-L-glutamate 5-semialdehyde:NAD+ oxidoreductase | H2O + NAD + N-Succinyl-L-glutamate 5-semialdehyde => NADH + 2 H+ + N-Succinyl-L-glutamate | cytosol | 1.2.1.-, 1.2.1.71 | PUV_RS05670 | -
L-arginine carboxy-lyase (agmatine-forming) | L-Arginine + H+ => CO2 + Agmatine | cytosol | 4.1.1.19 | PUV_RS02045 | -
Agmatine amidinohydrolase | H2O + Agmatine => Urea + Putrescine | cytosol | 3.5.3.11 | PUV_RS02040 | -
succinyl-CoA:L-arginine N2-succinyltransferase | L-Arginine + Succinyl-CoA => CoA + H+ + N2-Succinyl-L-arginine | cytosol | 2.3.1.109 | PUV_RS05675 | -
N2-succinyl-L-arginine iminohydrolase (decarboxylating) | 2 H2O + 2 H+ + N2-Succinyl-L-arginine => CO2 + 2 NH3 + N2-Succinyl-L-ornithine | cytosol | 2.6.1.69, 3.5.3.23 | PUV_RS05665 | -
trans-4-Hydroxy-L-proline:(acceptor) oxidoreductase | FAD + trans-4-Hydroxy-L-proline <=> FADH2 + 3-Hydroxy-L-1-pyrroline-5-carboxylate | cytosol | 1.5.-.- | PUV_RS12535 | -
L-ornithine carboxy-lyase (putrescine-forming) | Ornithine + H+ => CO2 + Putrescine | cytosol | 4.1.1.17 | - | -

Genes: PUV_RS05680, PUV_RS02725, PUV_RS06985, PUV_RS12535, PUV_RS02045, PUV_RS05675, PUV_RS02715, PUV_RS05670, PUV_RS02040, PUV_RS05665, PUV_RS02720